Folate biosynthesis in Lactiplantibacillus fabifermentans T30PCM01
Subsystem of Lactobacillus fabifermentans T30PCM01 (Tjmoutinho/Lactobacillus), a genome-scale metabolic model of Lactiplantibacillus fabifermentans T30PCM01. It holds 10 reactions and 8 genes.
The model file names no subsystems; reactions are grouped by the subsystem or pathway that their identifiers have in BiGG, VMH, KEGG or MetaCyc, so a group may be only a fragment of its pathway.

- Dihydroneopterin <=> Glycolaldehyde + 6-hydroxymethyl dihydropterin in the cytosol. 2-amino-4-hydroxy-6-(D-erythro-1,2,3-trihydroxypropyl)-7,8-dihydropteridine glycolaldehyde-lyase (EC 4.1.2.25), encoded by 1400520_._3_._peg_._2792.
- ATP + 6-hydroxymethyl dihydropterin <=> AMP + H+ + 2-Amino-4-hydroxy-6-hydroxymethyl-7-8-dihydropteridinediphosphate in the cytosol. ATP:2-amino-4-hydroxy-6-hydroxymethyl-7,8-dihydropteridine 6'-pyrophosphotransferase (EC 2.7.6.3), encoded by 1400520_._3_._peg_._2791.
- ABEE + 2-Amino-4-hydroxy-6-hydroxymethyl-7-8-dihydropteridinediphosphate => PPi + H+ + Dihydropteroate in the cytosol. 2-amino-4-hydroxy-6-hydroxymethyl-7,8-dihydropteridine-diphosphate:4-aminobenzoate 2-amino-4-hydroxydihydropteridine-6-methenyltransferase (EC 2.5.1.15), encoded by 1400520_._3_._peg_._2787 or 1400520_._3_._peg_._1164.
- ABEE + 6-hydroxymethyl dihydropterin <=> H2O + Dihydropteroate in the cytosol. 2-amino-4-hydroxy-6-hydroxymethyl-7,8-dihydropteridine:4-aminobenzoate 2-amino-4-hydroxydihydropteridine-6-methenyltransferase (EC 2.5.1.15), encoded by 1400520_._3_._peg_._2787 or 1400520_._3_._peg_._1164.
- ATP + L-Glutamate + Dihydropteroate => ADP + Phosphate + H+ + Dihydrofolate in the cytosol. 7,8-dihydropteroate:L-glutamate ligase (ADP-forming) (EC 6.3.2.12, 6.3.2.17), encoded by (1400520_._3_._peg_._2048 or 1400520_._3_._peg_._2789) and (1400520_._3_._peg_._2048 or 1400520_._3_._peg_._2789).
- H2O + GTP => Formamidopyrimidine nucleoside triphosphate in the cytosol. GTP 8,9-hydrolase (EC 3.5.4.16), encoded by 1400520_._3_._peg_._2790 or 1400520_._3_._peg_._2822.
- H2O + Formamidopyrimidine nucleoside triphosphate <=> Formate + H+ + 2,5-Diaminopyrimidine nucleoside triphosphate in the cytosol. formamidopyrimidine nucleoside triphosphate amidohydrolase (EC 3.5.4.16), encoded by 1400520_._3_._peg_._2790 or 1400520_._3_._peg_._2822.
- 2,5-Diaminopyrimidine nucleoside triphosphate <=> 2,5-Diamino-6-(5'-triphosphoryl-3',4'-trihydroxy-2'-oxopentyl)- amino-4-oxopyrimidine in the cytosol. 2,5-Diaminopyrimidine nucleoside triphosphate mutase (EC 3.5.4.16), encoded by 1400520_._3_._peg_._2790 or 1400520_._3_._peg_._2822.
- 2,5-Diamino-6-(5'-triphosphoryl-3',4'-trihydroxy-2'-oxopentyl)- amino-4-oxopyrimidine => H2O + 7,8-Dihydroneopterin 3'-triphosphate in the cytosol. 2-Amino-4-hydroxy-6-(erythro-1,2,3-trihydroxypropyl) dihydropteridine triphosphate hydrolase (EC 3.5.4.16), encoded by 1400520_._3_._peg_._2790 or 1400520_._3_._peg_._2822.
- ATP + L-Glutamate + Tetrahydrofolate => ADP + Phosphate + H+ + THF-L-glutamate in the cytosol. Tetrahydrofolate:L-glutamate gamma-ligase (ADP-forming) (EC 6.3.2.17), encoded by (1400520_._3_._peg_._2048 or 1400520_._3_._peg_._2789) and (1400520_._3_._peg_._2048 or 1400520_._3_._peg_._2789).